# Cardiolipin Biosynthesis CL(i-15:0/16:0/i-17:0/22:0) (PW237818)

Organism: Homo sapiens
Category: Metabolic

## Summary
Cardiolipin (CL) is an important component of the inner mitochondrial membrane where it constitutes about 20% of the total lipid composition. It is essential for the optimal function of numerous enzymes that are involved in mitochondrial energy metabolism (Wikipedia). Cardiolipin biosynthesis occurs mainly in the mitochondria, but there also exists an alternative synthesis route for CDP-diacylglycerol that takes place in the endoplasmic reticulum. This second route may supplement this pathway. All membrane-localized enzymes are coloured dark green in the image. First, dihydroxyacetone phosphate (or glycerone phosphate) from glycolysis is used by the cytosolic enzyme glycerol-3-phosphate dehydrogenase [NAD(+)] to synthesize sn-glycerol 3-phosphate. Second, the mitochondrial outer membrane enzyme glycerol-3-phosphate acyltransferase esterifies an acyl-group to the sn-1 position of sn-glycerol 3-phosphate to form 1-acyl-sn-glycerol 3-phosphate (lysophosphatidic acid or LPA). Third, the enzyme 1-acyl-sn-glycerol-3-phosphate acyltransferase converts LPA into phosphatidic acid (PA or 1,2-diacyl-sn-glycerol 3-phosphate) by esterifying an acyl-group to the sn-2 position of the glycerol backbone. PA is then transferred to the inner mitochondrial membrane to continue cardiolipin synthesis. Fourth, magnesium-dependent phosphatidate cytidylyltransferase catalyzes the conversion of PA into CDP-diacylglycerol. Fifth, CDP-diacylglycerol--glycerol-3-phosphate 3-phosphatidyltransferase synthesizes phosphatidylglycerophosphate (PGP). Sixth, phosphatidylglycerophosphatase and protein-tyrosine phosphatase dephosphorylates PGP to form phosphatidylglycerol (PG). Last, cardiolipin synthase catalyzes the synthesis of cardiolipin by transferring a phosphatidyl group from a second CDP-diacylglycerol to PG. It requires a divalent metal cation cofactor.

## Reactions among these elements
1. Dihydroxyacetone phosphate + NADH => Glycerol 3-phosphate + NAD; enzyme: Glycerol-3-phosphate dehydrogenase [NAD(+)], cytoplasmic (GPD1)
2. Isopentadecanoyl-CoA + Glycerol 3-phosphate => Coenzyme A + LysoPA(i-15:0/0:0); enzyme: Glycerol-3-phosphate acyltransferase

## Proteins
Glycerol-3-phosphate dehydrogenase [NAD(+)], cytoplasmic (GPD1, P21695); 1-Acyl-sn-glycerol-3-phosphate acyltransferase epsilon (AGPAT5, Q9NUQ2); Phosphatidate cytidylyltransferase 2 (CDS2, O95674); CDP-diacylglycerol--glycerol-3-phosphate 3-phosphatidyltransferase, mitochondrial (PGS1, Q32NB8); Phosphatidylglycerophosphatase and protein-tyrosine phosphatase 1 (PTPMT1, Q8WUK0); Cardiolipin synthase (CRLS1, Q9UJA2); Glycerol-3-phosphate acyltransferase

## Genes in the diagram
GPAM

## Metabolites
Coenzyme A; Cytidine monophosphate; Cytidine triphosphate; Dihydroxyacetone phosphate; Glycerol 3-phosphate; Hydrogen Ion; Isopentadecanoyl-CoA; LysoPA(i-15:0/0:0); NAD; NADH; PA(i-15:0/16:0); PG(16:0/16:0); Phosphate; Pyrophosphate; Water

## References
PMID 16678169, PMID 21173190, PMID 22409430, PMID 18238778